One subsystem of Path2Models BMID000000142272, a genome-scale metabolic model of Francisella tularensis subsp. holarctica FSC200: 1 reaction and 1 gene.
The model assigns no subsystems; reactions are grouped by the KEGG pathway of their KEGG reaction, so a group may be only a fragment of its pathway. Arrows are two-way because the pipeline did not curate directions.

1. dTDPglucose 4,6-hydro-lyase, EC 4.2.1.46
   H2O + dTDP-4-dehydro-6-deoxy-alpha-D-glucose ⇌ dTDP-alpha-D-glucose  (intracellular)
   Genes: FTS_0605

Subsystem: Biosynthesis of vancomycin group antibiotics